Reactions with no subsystem in Propionibacterium freudenreichii (part 1 of 2)
Subsystem of 1744.0 (lanl/friendlyNets), a genome-scale metabolic model of Propionibacterium freudenreichii. It holds 222 reactions and 184 genes.

1. FACOAL160(ISO) (rxn05250_c0), EC 6.2.1.3
   fa6 + ATP + CoA => AMP + fa6coa + PPi  (cytosol)
   Genes: WP_013160717.1 or WP_013162205.1 or WP_013162132.1

2. 7-methyl-trans-oct-2-enoyl-ACP:NAD+ oxidoreductase (A-specific) (rxn05440_c0), EC 1.3.1.0
   NADH + 7-methyl-trans-oct-2-enoyl-ACP + H+ => NAD + 7-methyl-octanoyl-ACP  (cytosol)
   Genes: WP_013161353.1

3. DNA replication (rxn13783_c0)
   => DNA replication  (cytosol)
   Genes: (WP_036940538.1 and WP_036941572.1 and (WP_013162177.1 or WP_013160708.1) and WP_230579856.1 and WP_097776018.1 and WP_051733991.1 and WP_013160774.1 and WP_013159944.1 and WP_036940315.1 and WP_013159935.1 and WP_048734561.1 and WP_036940603.1) or WP_171035490.1

4. biomass (bio1)
   0.00309563 glycerol teichoic acid (n=45), linked, unsubstituted + 0.0251172 Phosphatidylglycerol dioctadecanoyl + 0.00309563 Stearoyllipoteichoic acid (n=24), linked, unsubstituted + 0.00309563 Stearoyllipoteichoic acid (n=24), linked, glucose substituted + 0.0251172 phosphatidylethanolamine dioctadecanoyl + 0.00719528 Heme + 0.00719528 Putrescine + 0.0251172 Stearoylcardiolipin (B. subtilis) + 0.00719528 Spermidine + 0.00309563 Stearoyllipoteichoic acid (n=24), linked, N-acetyl-D-glucosamine + 0.00309563 glycerol teichoic acid (n=45), linked, D-ala substituted + 0.00309563 tcam + 0.00719528 GSH + 0.00309563 Stearoyllipoteichoic acid (n=24), linked, D-alanine substituted + 0.00719528 Cl- + 0.00309563 glycerol teichoic acid (n=45), linked, glucose substituted + 0.0116907 dGTP + 0.00719528 S-Adenosyl-L-methionine + 0.409331 Glycine + 0.176189 L-Phenylalanine + RNA transcription + Protein biosynthesis + 0.00719528 Siroheme + 0.161028 L-Proline + 0.00719528 Calomide + 0.00719528 Mn2+ + 0.00719528 Tetrahydrofolate + 0.00719528 FAD + 0.0544956 L-Tryptophan + 0.0151845 TTP + 0.0424026 GTP + 0.11104 L-Tyrosine + 0.186842 L-Threonine + 0.267561 L-Alanine + 0.00719528 Sulfate + 0.0261242 CTP + 0.261005 L-Glutamine + 41.2914 ATP + 0.00719528 NADP + 0.056954 L-Cysteine + 0.00719528 Fe2+ + 0.00719528 BIOT + 0.193398 L-Arginine + 0.34746 L-Leucine + 0.00719528 UDP-N-acetylglucosamine + 0.00719528 CoA + 0.00719528 ACP + 0.148326 L-Aspartate + 0.00719528 TPP + 0.00719528 Mg + 0.00309563 Bactoprenyl diphosphate + 0.00719528 NAD + DNA replication + 0.261005 L-Glutamate + 0.00309563 Peptidoglycan polymer (n subunits) + 0.0151845 dATP + 0.00719528 FMN + 0.00719528 Ca2+ + 0.00719528 K+ + 0.216753 L-Serine + 0.00719528 Zn2+ + 0.00719528 Menaquinone 8 + 0.307716 L-Valine + 0.148326 L-Asparagine + 41.257 H+ + 0.0819482 L-Histidine + 0.113498 L-Methionine + 0.0116907 dCTP + 0.00719528 Riboflavin + 0.270429 L-Isoleucine + 0.0282247 UTP + 0.00719528 5-Methyltetrahydrofolate + 0.00719528 fe3 + 0.323695 L-Lysine + 0.00719528 10-Formyltetrahydrofolate + 0.00719528 Ubiquinone-8 + 0.00719528 Co2+ + 0.00719528 Cu2+ + 0.00719528 Pyridoxal phosphate + 0.00719528 2-Demethylmenaquinone 8 => 0.00719528 apo-ACP + Biomass + 0.00719528 Cobinamide + 41.2498 Phosphate + 0.00719528 Dimethylbenzimidazole + 41.257 ADP + 0.0123825 Peptidoglycan polymer (n-1 subunits) + 45.354 H2O + 0.184897 PPi  (cytosol)

5. Peptidoglycan subunit synthesis (rxn10199_c0)
   Peptidoglycan polymer (n-1 subunits) + Undecaprenyl-diphospho-N-acetylmuramoyl--N-acetylglucosamine-L-ala-D-glu-meso-2-6-diaminopimeloyl-D-ala-D-ala <=> Bactoprenyl diphosphate + Peptidoglycan polymer (n subunits)  (cytosol)
   Genes: WP_013162192.1 or WP_013161782.1

6. Teichoic acid (glucose substituted) export (rxn10195_c0), EC 3.6.3.40
   Prenol-45n teichoic acid-glucose substituted + Peptidoglycan polymer (n-1 subunits) => H+ + Undecaprenylphosphate + glycerol teichoic acid (n=45), linked, glucose substituted  (cytosol)

7. Teichoic acid (unsubstituted) export (rxn10194_c0), EC 3.6.3.40
   Prenol-45n teichoic acid + Peptidoglycan polymer (n-1 subunits) => H+ + Undecaprenylphosphate + glycerol teichoic acid (n=45), linked, unsubstituted  (cytosol)

8. Teichoic acid (D-alanine substituted) export (rxn10196_c0), EC 3.6.3.40
   Prenol-45n teichoic acid-alanine substituted + Peptidoglycan polymer (n-1 subunits) => H+ + Undecaprenylphosphate + glycerol teichoic acid (n=45), linked, D-ala substituted  (cytosol)

9. aminopeptidase (rxn12637_c0), EC 3.4.13.18
   gly-asp-L + H2O <=> Glycine + L-Aspartate  (cytosol)
   Genes: WP_013160721.1 or WP_013161471.1 or WP_036939618.1 or WP_013160982.1

10. Gly-Phe aminopeptidase (rxn12846_c0), EC 3.4.11.2
   Gly-Phe + H2O <=> L-Phenylalanine + Glycine  (cytosol)
   Genes: WP_013160721.1 or WP_013161471.1 or WP_036939618.1 or WP_013160982.1

11. aminopeptidase (rxn12641_c0), EC 3.4.13.18
   L-alanylglycine + H2O <=> L-Alanine + Glycine  (cytosol)
   Genes: WP_013160721.1 or WP_013161471.1 or WP_036939618.1 or WP_013160982.1

12. Gly-Try aminopeptidase (rxn12847_c0), EC 3.4.11.2
   Gly-Tyr + H2O <=> Glycine + L-Tyrosine  (cytosol)
   Genes: WP_013160721.1 or WP_013161471.1 or WP_036939618.1 or WP_013160982.1

13. aminopeptidase (rxn12646_c0), EC 3.4.13.18
   Gly-Gln + H2O <=> Glycine + L-Glutamine  (cytosol)
   Genes: WP_013160721.1 or WP_013161471.1 or WP_036939618.1 or WP_013160982.1

14. Gly-Cys aminopeptidase (rxn12844_c0), EC 3.4.11.2
   Gly-Cys + H2O <=> Glycine + L-Cysteine  (cytosol)
   Genes: WP_013160721.1 or WP_013161471.1 or WP_036939618.1 or WP_013160982.1

15. methionyl aminopeptidase (rxn12634_c0)
   gly-glu-L + H2O <=> L-Glutamate + Glycine  (cytosol)
   Genes: WP_013160721.1 or WP_013161471.1 or WP_036939618.1 or WP_013160982.1

16. 10-Formyltetrahydrofolate:L-glutamate ligase (ADP-forming) (rxn01210_c0), EC 6.3.2.12, 6.3.2.17
   10-Formyltetrahydrofolate + ATP + L-Glutamate => 10-Formyl-THF-L-glutamate + ADP + Phosphate + H+  (cytosol)
   Genes: WP_013160744.1 and WP_013160744.1

17. methionyl aminopeptidase (rxn12640_c0)
   ala-L-glu-L + H2O <=> L-Glutamate + L-Alanine  (cytosol)
   Genes: WP_013160721.1 or WP_013161471.1 or WP_036939618.1 or WP_013160982.1

18. methionyl aminopeptidase (rxn12644_c0)
   ala-L-Thr-L + H2O <=> L-Threonine + L-Alanine  (cytosol)
   Genes: WP_013160721.1 or WP_013161471.1 or WP_036939618.1 or WP_013160982.1

19. aminopeptidase (rxn12639_c0), EC 3.4.13.18
   Ala-Gln + H2O <=> L-Alanine + L-Glutamine  (cytosol)
   Genes: WP_013160721.1 or WP_013161471.1 or WP_036939618.1 or WP_013160982.1

20. aminopeptidase (rxn12633_c0), EC 3.4.13.18
   ala-L-asp-L + H2O <=> L-Alanine + L-Aspartate  (cytosol)
   Genes: WP_013160721.1 or WP_013161471.1 or WP_036939618.1 or WP_013160982.1

21. aminopeptidase (rxn12642_c0), EC 3.4.13.18
   Ala-His + H2O <=> L-Alanine + L-Histidine  (cytosol)
   Genes: WP_013160721.1 or WP_013161471.1 or WP_036939618.1 or WP_013160982.1

22. methionyl aminopeptidase (rxn12636_c0)
   met-L-ala-L + H2O + H+ <=> L-Alanine + L-Methionine  (cytosol)
   Genes: WP_013160721.1 or WP_013161471.1 or WP_036939618.1 or WP_013160982.1

23. aminopeptidase (rxn12635_c0), EC 3.4.13.18
   Gly-Met + H2O <=> Glycine + L-Methionine  (cytosol)
   Genes: WP_013160721.1 or WP_013161471.1 or WP_036939618.1 or WP_013160982.1

24. Gly-Leu aminopeptidase (rxn12845_c0), EC 3.4.11.2
   Gly-Leu + H2O <=> Glycine + L-Leucine  (cytosol)
   Genes: WP_013160721.1 or WP_013161471.1 or WP_036939618.1 or WP_013160982.1

25. methionyl aminopeptidase (rxn12645_c0)
   gly-asn-L + H2O <=> Glycine + L-Asparagine  (cytosol)
   Genes: WP_013160721.1 or WP_013161471.1 or WP_036939618.1 or WP_013160982.1

26. O-Succinyl-L-homoserine succinate-lyase (adding cysteine) (rxn01816_c0), EC 2.5.1.48
   Cystathionine + Succinate + H+ <=> L-Cysteine + O-Succinyl-L-homoserine  (cytosol)
   Genes: WP_013161704.1

27. Sulfate adenyltransferase (rxn09240_c0)
   GTP + Sulfate + H2O + ATP => Phosphate + GDP + APS + PPi + H+  (cytosol)
   Genes: WP_060759564.1 and WP_013162000.1

28. AMP,sulfite:thioredoxin-disulfide oxidoreductase(adenosine-5'-phosphosulfate-forming) (rxn05256_c0), EC 1.8.4.10
   APS + trdrd => AMP + H+ + Sulfite + trdox  (cytosol)
   Genes: WP_055346833.1

29. sulphite reductase (rxn05902_c0), EC 1.8.7.1
   3 H2O + H2S + 3 Oxidizedferredoxin <=> 6 H+ + Sulfite + 3 Reducedferredoxin  (cytosol)
   Genes: WP_230579943.1

30. pyruvate ferredoxin oxidoreductase (rxn05938_c0), EC 1.2.7.1
   Reducedferredoxin + CO2 + Acetyl-CoA + H+ <=> Oxidizedferredoxin + CoA + Pyruvate  (cytosol)
   Genes: WP_172664100.1 or WP_036940115.1

31. UTP:pyruvate 2-O-phosphotransferase (rxn00460_c0), EC 2.7.1.40
   UTP + Pyruvate => UDP + Phosphoenolpyruvate + H+  (cytosol)
   Genes: WP_013161404.1

32. CTP:pyruvate 2-O-phosphotransferase (rxn00411_c0), EC 2.7.1.40
   Pyruvate + CTP => Phosphoenolpyruvate + H+ + CDP  (cytosol)
   Genes: WP_013161404.1

33. D-Amino acid dehydrogenase (rxn08291_c0), EC 1.4.99.1
   H2O + FAD + H+ + D-Alanine <=> NH3 + Pyruvate + FADH2  (cytosol)
   Genes: WP_080774553.1

34. pyruvate carboxylase (rxn11274_c0)
   H2O + ATP + CO2 + Pyruvate => ADP + Phosphate + Oxaloacetate + 2 H+  (cytosol)

35. peptide-methionine:thioredoxin-disulfide S-oxidoreductase (rxn07438_c0), EC 1.8.4.12
   Peptide-L-methionine + H2O + trdox <=> Peptide-L-methionine (R)-S-oxide + trdrd  (cytosol)
   Genes: WP_013161142.1

36. O3-acetyl-L-serine:thiosulfate 2-amino-2-carboxyethyltransferase (reducing, L-cysteine-forming) (rxn05733_c0), EC 2.5.1.47, 2.5.1.49
   H2S2O3 + trdrd + O-Acetyl-L-serine => Acetate + Sulfite + trdox + H+ + L-Cysteine  (cytosol)
   Genes: WP_036939572.1 or WP_036942813.1

37. hydrogen peroxide reductase (thioredoxin) (rxn09296_c0), EC 1.11.1.-
   H2O2 + trdrd => 2 H2O + trdox  (cytosol)
   Genes: WP_013160694.1

38. O-Succinylbenzoyl-CoA 1,4-dihydroxy-2-naphthoate-lyase (rxn02898_c0), EC 4.1.3.36
   Succinylbenzoyl-CoA => CoA + 1-4-Dihydroxy-2-naphthoate  (cytosol)
   Genes: WP_013160670.1

39. Lysophospholipase L1 (2-acylglycerophosphoethanolamine, n-C16:1) (periplasm) (rxn08807_c0), EC 3.1.1.5
   1-Acyl-sn-glycero-3-phosphoethanolamine hexadec-9-enoyl + H2O <=> Glycerophosphoethanolamine + hexadecenoate + H+  (cytosol)
   Genes: WP_055343639.1 or WP_013162147.1

40. Lysophospholipase L2 (2-acylglycerophosphoethanolamine, n-C12:0) (rxn08838_c0), EC 3.1.1.5
   2-Acyl-sn-glycero-3-phosphoethanolamine dodecanoyl + H2O <=> H+ + Glycerophosphoethanolamine + ddca  (cytosol)
   Genes: WP_055343639.1 or WP_013162147.1

41. Lysophospholipase L1 (2-acylglycerophosphoethanolamine, n-C18:1) (periplasm) (rxn08809_c0), EC 3.1.1.5
   L-2-Lysophosphatidylethanolamine + H2O <=> H+ + Glycerophosphoethanolamine + octadecenoate  (cytosol)
   Genes: WP_055343639.1 or WP_013162147.1

42. Lysophospholipase L2 (2-acylglycerophosphoethanolamine, n-C16:0) (rxn08841_c0), EC 3.1.1.5
   2-Acyl-sn-glycero-3-phosphoethanolamine (n-C16:0) + H2O <=> Palmitate + H+ + Glycerophosphoethanolamine  (cytosol)
   Genes: WP_055343639.1 or WP_013162147.1

43. Lysophospholipase L1 (2-acylglycerophosphotidate, n-C16:0) (periplasm) (rxn08799_c0), EC 3.1.1.5
   1-hexadecanoyl-sn-glycerol 3-phosphate + H2O <=> 2 H+ + Glycerol-3-phosphate + Palmitate  (cytosol)
   Genes: WP_055343639.1 or WP_013162147.1

44. isopentadecanoyl-CDPdiacylglycerol:sn-glycerol-3-phosphate 3-phosphatidyltransferase (rxn10262_c0), EC 2.7.8.5
   Glycerol-3-phosphate + CDP-1,2-diisopentadecanoylglycerol <=> Diisopentadecanoylphosphatidylglycerophosphate + CMP  (cytosol)
   Genes: WP_013161205.1

45. Lysophospholipase L2 (2-acylglycerophosphotidate, n-C12:0) (rxn08817_c0), EC 3.1.1.5
   2-dodecanoyl-sn-glycerol 3-phosphate + H2O <=> ddca + 2 H+ + Glycerol-3-phosphate  (cytosol)
   Genes: WP_055343639.1 or WP_013162147.1

46. Lysophospholipase L1 (2-acylglycerophosphotidate, n-C12:0) (periplasm) (rxn08796_c0), EC 3.1.1.5
   1-dodecanoyl-sn-glycerol 3-phosphate + H2O <=> H+ + Glycerol-3-phosphate + ddca  (cytosol)
   Genes: WP_055343639.1 or WP_013162147.1

47. Lysophospholipase L2 (2-acylglycerophosphotidate, n-C18:1) (rxn08823_c0), EC 3.1.1.5
   2-octadec-11-enoyl-sn-glycerol 3-phosphate + H2O <=> octadecenoate + 2 H+ + Glycerol-3-phosphate  (cytosol)
   Genes: WP_055343639.1 or WP_013162147.1

48. Lysophospholipase L1 (2-acylglycerophosphotidate, n-C18:1) (periplasm) (rxn08802_c0), EC 3.1.1.5
   1-octadec-11-enoyl-sn-glycerol 3-phosphate + H2O <=> 2 H+ + Glycerol-3-phosphate + octadecenoate  (cytosol)
   Genes: WP_055343639.1 or WP_013162147.1

49. anteisopentadecanoyl-CDPdiacylglycerol:sn-glycerol-3-phosphate 3-phosphatidyltransferase (rxn10263_c0), EC 2.7.8.5
   CDP-1,2-dianteisopentadecanoylglycerol + Glycerol-3-phosphate <=> Dianteisopentadecanoylphosphatidylglycerophosphate + CMP  (cytosol)
   Genes: WP_013161205.1

50. Phosphatidylglycerol synthase (n-C16:0) (rxn09111_c0), EC 2.7.8.5
   CDP-1,2-dihexadecanoylglycerol + Glycerol-3-phosphate <=> Phosphatidylglycerophosphate dihexadecanoyl + CMP  (cytosol)
   Genes: WP_013161205.1

51. Phosphatidylglycerol synthase (n-C18:1) (rxn09114_c0), EC 2.7.8.5
   CDP-1,2-dioctadec-11-enoylglycerol + Glycerol-3-phosphate <=> Phosphatidylglycerophosphate dioctadec-11-enoyl + CMP  (cytosol)
   Genes: WP_013161205.1

52. Lysophospholipase L2 (2-acylglycerophosphotidate, n-C18:0) (rxn08822_c0), EC 3.1.1.5
   2-octadecanoyl-sn-glycerol 3-phosphate + H2O <=> ocdca + 2 H+ + Glycerol-3-phosphate  (cytosol)
   Genes: WP_055343639.1 or WP_013162147.1

53. Lysophospholipase L1 (2-acylglycerophosphotidate, n-C18:0) (periplasm) (rxn08801_c0), EC 3.1.1.5
   1-octadecanoyl-sn-glycerol 3-phosphate + H2O <=> H+ + Glycerol-3-phosphate + ocdca  (cytosol)
   Genes: WP_055343639.1 or WP_013162147.1

54. isohexadecanoyl-CDPdiacylglycerol:sn-glycerol-3-phosphate 3-phosphatidyltransferase (rxn10264_c0), EC 2.7.8.5
   Glycerol-3-phosphate + CDP-1,2-diisohexadecanoylglycerol <=> Diisohexadecanoylphosphatidylglycerophosphate + CMP  (cytosol)
   Genes: WP_013161205.1

55. Lysophospholipase L2 (2-acylglycerophosphotidate, n-C16:1) (rxn08821_c0), EC 3.1.1.5
   2-hexadec-9-enoyl-sn-glycerol 3-phosphate + H2O <=> 2 H+ + Glycerol-3-phosphate + hexadecenoate  (cytosol)
   Genes: WP_055343639.1 or WP_013162147.1

56. glycerol-3-phosphate acyltransferase (C12:0) (rxn08546_c0), EC 2.3.1.15
   Glycerol-3-phosphate + Dodecanoyl-ACP => ACP + 1-dodecanoyl-sn-glycerol 3-phosphate  (cytosol)
   Genes: WP_013160850.1

57. acyl-[acyl-carrier-protein] synthetase  (n-C16:1) (rxn08017_c0), EC 6.2.1.20
   ATP + ACP + hexadecenoate => Hexadecenoyl-ACP + PPi + AMP + 2 H+  (cytosol)
   Genes: WP_013160850.1

58. laurate-[acyl-carrier-protein] ligase (rxn08020_c0), EC 6.2.1.20
   ATP + ddca + ACP => PPi + AMP + H+ + Dodecanoyl-ACP  (cytosol)
   Genes: WP_013160850.1

59. acyl-[acyl-carrier-protein] synthetase  (n-C14:1) (rxn08015_c0), EC 6.2.1.20
   ATP + ACP + tetradecenoate => PPi + AMP + 2 H+ + Tetradecenoyl-ACP  (cytosol)
   Genes: WP_013160850.1

60. glycerol-3-phosphate acyltransferase (C14:1) (rxn08548_c0), EC 2.3.1.15
   Tetradecenoyl-ACP + 2 H+ + Glycerol-3-phosphate => ACP + 1-tetradec-7-enoyl-sn-glycerol 3-phosphate  (cytosol)
   Genes: WP_013160850.1

61. Lysophospholipase L1 (2-acylglycerophosphotidate, n-C14:1) (periplasm) (rxn08798_c0), EC 3.1.1.5
   1-tetradec-7-enoyl-sn-glycerol 3-phosphate + H2O => tetradecenoate + 2 H+ + Glycerol-3-phosphate  (cytosol)
   Genes: WP_055343639.1 or WP_013162147.1

62. glycerol-3-phosphate dehydrogenase (menaquinone-8) (rxn08557_c0), EC 1.1.99.5
   Glycerol-3-phosphate + Menaquinone 8 => Glycerone-phosphate + Menaquinol 8  (cytosol)
   Genes: WP_097776124.1 and WP_013161184.1

63. Dimethyl sulfoxide reductase (Menaquinol 8) (rxn08354_c0)
   DMSO + Menaquinol 8 <=> Methyl sulfide + H2O + Menaquinone 8  (cytosol)
   Genes: WP_013161896.1 or WP_230640177.1 or WP_013161895.1

64. Dimethyl sulfoxide reductase (Demethylmenaquinol 8) (rxn08356_c0)
   DMSO + 2-Demethylmenaquinol 8 <=> H2O + Methyl sulfide + 2-Demethylmenaquinone 8  (cytosol)
   Genes: WP_013161896.1 or WP_230640177.1 or WP_013161895.1

65. Trimethylamine N-oxide reductase (demethylmenaquinol 8) (rxn09315_c0)
   (CH3)3NO + H+ + 2-Demethylmenaquinol 8 <=> (CH3)3N + 2-Demethylmenaquinone 8 + H2O  (cytosol)
   Genes: WP_013161896.1 or WP_230640177.1 or WP_013161895.1

66. dihydroorotic acid (menaquinone-8) (rxn08336_c0), EC 1.3.3.1
   S-Dihydroorotate + Menaquinone 8 => Orotate + Menaquinol 8  (cytosol)
   Genes: WP_013161042.1

67. L-Lactate dehydrogenase (menaquinone) (rxn08793_c0), EC 1.1.2.3
   L-Lactate + Menaquinone 8 => Pyruvate + Menaquinol 8  (cytosol)
   Genes: WP_013161053.1 or WP_013161172.1

68. Phosphatidylglycerol synthase (n-C18:0) (rxn09113_c0), EC 2.7.8.5
   Glycerol-3-phosphate + CDP-1,2-dioctadecanoylglycerol <=> Phosphatidylglycerophosphate dioctadecanoyl + CMP  (cytosol)
   Genes: WP_013161205.1

69. phosphatidylglycerol phosphate phosphatase (n-C18:0) (rxn09106_c0), EC 3.1.3.27
   H2O + Phosphatidylglycerophosphate dioctadecanoyl => Phosphate + H+ + Phosphatidylglycerol dioctadecanoyl  (cytosol)

70. stearoyl-cardiolipin synthase (rxn10336_c0)
   2 Phosphatidylglycerol dioctadecanoyl => Glycerol + Stearoylcardiolipin (B. subtilis)  (cytosol)

71. Lysophospholipase L2 (2-acylglycerophosphotidate, n-C16:0) (rxn08820_c0), EC 3.1.1.5
   2-hexadecanoyl-sn-glycerol 3-phosphate + H2O <=> 2 H+ + Glycerol-3-phosphate + Palmitate  (cytosol)
   Genes: WP_055343639.1 or WP_013162147.1

72. Phosphatidylglycerol synthase (n-C14:1) (rxn09110_c0), EC 2.7.8.5
   Glycerol-3-phosphate + CDP-1,2-ditetradec-7-enoylglycerol <=> Phosphatidylglycerophosphate ditetradec-7-enoyl + CMP  (cytosol)
   Genes: WP_013161205.1

73. Lysophospholipase L2 (2-acylglycerophosphotidate, n-C14:0) (rxn08818_c0), EC 3.1.1.5
   2-tetradecanoyl-sn-glycerol 3-phosphate + H2O <=> 2 H+ + Glycerol-3-phosphate + Myristic acid  (cytosol)
   Genes: WP_055343639.1 or WP_013162147.1

74. Glycerophosphodiester phosphodiesterase (Glycerophosphoserine) (rxn08668_c0), EC 3.1.4.46
   Glycerophosphoserine + H2O <=> L-Serine + H+ + Glycerol-3-phosphate  (cytosol)
   Genes: WP_013162148.1 or WP_013160994.1 or WP_013160082.1

75. Phosphatidylserine syntase (n-C18:0) (rxn09210_c0), EC 2.7.8.8
   L-Serine + CDP-1,2-dioctadecanoylglycerol => CMP + 2 H+ + phosphatidylserine dioctadecanoyl  (cytosol)

76. Phosphatidylserine decarboxylase (n-C18:0) (rxn09202_c0), EC 4.1.1.65
   phosphatidylserine dioctadecanoyl + 2 H+ => CO2 + phosphatidylethanolamine dioctadecanoyl  (cytosol)

77. anteisoheptadecanoyl-CDPdiacylglycerol:sn-glycerol-3-phosphate 3-phosphatidyltransferase (rxn10260_c0), EC 2.7.8.5
   Glycerol-3-phosphate + CDP-1,2-dianteisoheptadecanoylglycerol <=> Dianteisoheptadecanoylphosphatidylglycerophosphate + CMP  (cytosol)
   Genes: WP_013161205.1

78. Phosphatidylglycerol synthase (n-C14:0) (rxn09109_c0), EC 2.7.8.5
   CDP-1,2-ditetradecanoylglycerol + Glycerol-3-phosphate <=> Phosphatidylglycerophosphate ditetradecanoyl + CMP  (cytosol)
   Genes: WP_013161205.1

79. isoheptadecanoyl-CDPdiacylglycerol:sn-glycerol-3-phosphate 3-phosphatidyltransferase (rxn10259_c0), EC 2.7.8.5
   CDP-1,2-diisoheptadecanoylglycerol + Glycerol-3-phosphate <=> Diisoheptadecanoylphosphatidylglycerophosphate + CMP  (cytosol)
   Genes: WP_013161205.1

80. glycerol-3-phosphate acyltransferase (C16:0) (rxn08549_c0), EC 2.3.1.15
   Palmitoyl-ACP + 2 H+ + Glycerol-3-phosphate => ACP + 1-hexadecanoyl-sn-glycerol 3-phosphate  (cytosol)
   Genes: WP_013160850.1

81. Lysophospholipase L1 (2-acylglycerophosphotidate, n-C16:1) (periplasm) (rxn08800_c0), EC 3.1.1.5
   1-hexadec-9-enoyl-sn-glycerol 3-phosphate + H2O <=> 2 H+ + Glycerol-3-phosphate + hexadecenoate  (cytosol)
   Genes: WP_055343639.1 or WP_013162147.1

82. isotetradecanoyl-CDPdiacylglycerol:sn-glycerol-3-phosphate 3-phosphatidyltransferase (rxn10261_c0), EC 2.7.8.5
   Glycerol-3-phosphate + CDP-1,2-diisotetradecanoylglycerol <=> Diisotetradecanoylphosphatidylglycerophosphate + CMP  (cytosol)
   Genes: WP_013161205.1

83. Lysophospholipase L1 (2-acylglycerophosphotidate, n-C14:0) (periplasm) (rxn08797_c0), EC 3.1.1.5
   H2O + 1-tetradecanoyl-sn-glycerol 3-phosphate <=> H+ + Glycerol-3-phosphate + Myristic acid  (cytosol)
   Genes: WP_055343639.1 or WP_013162147.1

84. Phosphatidylglycerol synthase (n-C12:0) (rxn09108_c0), EC 2.7.8.5
   Glycerol-3-phosphate + CDP-1,2-didodecanoylglycerol <=> Phosphatidylglycerophosphate didodecanoyl + CMP  (cytosol)
   Genes: WP_013161205.1

85. Phosphatidylglycerol synthase (n-C16:1) (rxn09112_c0), EC 2.7.8.5
   Glycerol-3-phosphate + CDP-1,2-dihexadec-9-enoylglycerol <=> Phosphatidylglycerophosphate dihexadec-9-enoyl + CMP  (cytosol)
   Genes: WP_013161205.1

86. Lysophospholipase L2 (2-acylglycerophosphoethanolamine, n-C14:0) (rxn08839_c0), EC 3.1.1.5
   2-Acyl-sn-glycero-3-phosphoethanolamine tetradecanoyl + H2O <=> Myristic acid + H+ + Glycerophosphoethanolamine  (cytosol)
   Genes: WP_055343639.1 or WP_013162147.1

87. Lysophospholipase L2 (2-acylglycerophosphoethanolamine, n-C18:1) (rxn08844_c0), EC 3.1.1.5
   2-Acyl-sn-glycero-3-phosphoethanolamine octadec-11-enoyl + H2O <=> H+ + Glycerophosphoethanolamine + octadecenoate  (cytosol)
   Genes: WP_055343639.1 or WP_013162147.1

88. Lysophospholipase L2 (2-acylglycerophosphoethanolamine, n-C18:0) (rxn08843_c0), EC 3.1.1.5
   2-Acyl-sn-glycero-3-phosphoethanolamine (n-C18:0) + H2O <=> H+ + Glycerophosphoethanolamine + ocdca  (cytosol)
   Genes: WP_055343639.1 or WP_013162147.1

89. Lysophospholipase L1 (2-acylglycerophosphoethanolamine, n-C14:0) (periplasm) (rxn08804_c0), EC 3.1.1.5
   1-Acyl-sn-glycero-3-phosphoethanolamine tetradecanoyl + H2O <=> H+ + Glycerophosphoethanolamine + Myristic acid  (cytosol)
   Genes: WP_055343639.1 or WP_013162147.1

90. Lysophospholipase L1 (2-acylglycerophosphoethanolamine, n-C12:0) (periplasm) (rxn08803_c0), EC 3.1.1.5
   1-Acyl-sn-glycero-3-phosphoethanolamine dodecanoyl + H2O <=> H+ + Glycerophosphoethanolamine + ddca  (cytosol)
   Genes: WP_055343639.1 or WP_013162147.1

91. Lysophospholipase L1 (2-acylglycerophosphoethanolamine, n-C16:0) (periplasm) (rxn08806_c0), EC 3.1.1.5
   1-Acyl-sn-glycero-3-phosphoethanolamine hexadecanoyl + H2O <=> H+ + Palmitate + Glycerophosphoethanolamine  (cytosol)
   Genes: WP_055343639.1 or WP_013162147.1

92. Lysophospholipase L1 (2-acylglycerophosphoglycerol, n-C16:0) (periplasm) (rxn08813_c0), EC 3.1.1.5
   1-Acyl-sn-glycero-3-phosphoglycerol hexadecanoyl + H2O <=> H+ + Palmitate + Glycerophosphoglycerol  (cytosol)
   Genes: WP_055343639.1 or WP_013162147.1

93. Lysophospholipase L2 (2-acylglycerophosphoglycerol, n-C16:0) (rxn08848_c0), EC 3.1.1.5
   2-Acyl-sn-glycero-3-phosphoglycerol hexadecanoyl + H2O <=> H+ + Palmitate + Glycerophosphoglycerol  (cytosol)
   Genes: WP_055343639.1 or WP_013162147.1

94. Glycerophosphodiester phosphodiesterase (Glycerophosphoglycerol) (rxn08669_c0), EC 3.1.4.46
   Glycerophosphoglycerol + H2O => Glycerol + H+ + Glycerol-3-phosphate  (cytosol)
   Genes: WP_013162148.1 or WP_013160994.1 or WP_013160082.1

95. Lysophospholipase L1 (2-acylglycerophosphoglycerol, n-C16:1) (periplasm) (rxn08814_c0), EC 3.1.1.5
   1-Acyl-sn-glycero-3-phosphoglycerol hexadec-9-enoyl + H2O <=> H+ + Glycerophosphoglycerol + hexadecenoate  (cytosol)
   Genes: WP_055343639.1 or WP_013162147.1

96. Lysophospholipase L2 (2-acylglycerophosphoglycerol, n-C12:0) (rxn08845_c0), EC 3.1.1.5
   2-Acyl-sn-glycero-3-phosphoglycerol dodecanoyl + H2O <=> H+ + ddca + Glycerophosphoglycerol  (cytosol)
   Genes: WP_055343639.1 or WP_013162147.1

97. Lysophospholipase L1 (2-acylglycerophosphoglycerol, n-C12:0) (periplasm) (rxn08810_c0), EC 3.1.1.5
   1-Acyl-sn-glycero-3-phosphoglycerol dodecanoyl + H2O <=> H+ + ddca + Glycerophosphoglycerol  (cytosol)
   Genes: WP_055343639.1 or WP_013162147.1

98. Lysophospholipase L1 (2-acylglycerophosphoglycerol, n-C18:0) (periplasm) (rxn08815_c0), EC 3.1.1.5
   1-Acyl-sn-glycero-3-phosphoglycerol octadecanoyl + H2O <=> H+ + ocdca + Glycerophosphoglycerol  (cytosol)
   Genes: WP_055343639.1 or WP_013162147.1

99. Lysophospholipase L2 (2-acylglycerophosphoglycerol, n-C18:0) (rxn08850_c0), EC 3.1.1.5
   2-Acyl-sn-glycero-3-phosphoglycerol octadecanoyl + H2O <=> H+ + ocdca + Glycerophosphoglycerol  (cytosol)
   Genes: WP_055343639.1 or WP_013162147.1

100. Lysophospholipase L1 (2-acylglycerophosphoglycerol, n-C14:1) (periplasm) (rxn08812_c0), EC 3.1.1.5
   1-Acyl-sn-glycero-3-phosphoglycerol tetradec-7-enoyl + H2O <=> H+ + Glycerophosphoglycerol + tetradecenoate  (cytosol)
   Genes: WP_055343639.1 or WP_013162147.1

101. Lysophospholipase L2 (2-acylglycerophosphoglycerol, n-C14:0) (rxn08846_c0), EC 3.1.1.5
   2-Acyl-sn-glycero-3-phosphoglycerol tetradecanoyl + H2O <=> H+ + Glycerophosphoglycerol + Myristic acid  (cytosol)
   Genes: WP_055343639.1 or WP_013162147.1

102. Lysophospholipase L2 (2-acylglycerophosphoglycerol, n-C18:1) (rxn08851_c0), EC 3.1.1.5
   2-Acyl-sn-glycero-3-phosphoglycerol octadec-11-enoyl + H2O <=> H+ + Glycerophosphoglycerol + octadecenoate  (cytosol)
   Genes: WP_055343639.1 or WP_013162147.1

103. Lysophospholipase L1 (2-acylglycerophosphoglycerol, n-C14:0) (periplasm) (rxn08811_c0), EC 3.1.1.5
   1-Acyl-sn-glycero-3-phosphoglycerol tetradecanoyl + H2O <=> H+ + Glycerophosphoglycerol + Myristic acid  (cytosol)
   Genes: WP_055343639.1 or WP_013162147.1

104. Lysophospholipase L1 (2-acylglycerophosphoglycerol, n-C18:1) (periplasm) (rxn08816_c0), EC 3.1.1.5
   1-Acyl-sn-glycero-3-phosphoglycerol octadec-11-enoyl + H2O <=> H+ + Glycerophosphoglycerol + octadecenoate  (cytosol)
   Genes: WP_055343639.1 or WP_013162147.1

105. Lysophospholipase L2 (2-acylglycerophosphoglycerol, n-C16:1) (rxn08849_c0), EC 3.1.1.5
   2-Acyl-sn-glycero-3-phosphoglycerol hexadec-9-enoyl + H2O <=> H+ + Glycerophosphoglycerol + hexadecenoate  (cytosol)
   Genes: WP_055343639.1 or WP_013162147.1